Transport, Outer Membrane Porin in Actinoplanes sp. OR16
Subsystem of Actinoplanes_sp_OR16_lcp (mifne/co-cultivation-metabolic-atlas), a genome-scale metabolic model of Actinoplanes sp. OR16. It holds 67 reactions and 2 genes.
The model file names no subsystems; reactions are grouped by the subsystem or pathway that their identifiers have in BiGG, VMH, KEGG or MetaCyc, so a group may be only a fragment of its pathway.

reaction | equation | compartment | EC | gene rule | PMID
23cAMP transport via diffusion (extracellular to periplasm) | 2',3'-Cyclic AMP [extracellular space] <=> 2',3'-Cyclic AMP [periplasm] | several | - | - | -
23cCMP transport via diffusion (extracellular to periplasm) | 2',3'-Cyclic CMP [extracellular space] <=> 2',3'-Cyclic CMP [periplasm] | several | - | - | -
23cGMP transport via diffusion (extracellular to periplasm) | 2',3'-Cyclic GMP [extracellular space] <=> 2',3'-Cyclic GMP [periplasm] | several | - | - | -
23cUMP transport via diffusion (extracellular to periplasm) | 2',3'-Cyclic UMP [extracellular space] <=> 2',3'-Cyclic UMP [periplasm] | several | - | - | -
LalaDgluMdap (tripeptide) transport via diffusion (extracellular to periplasm) | L-alanine-D-glutamate-meso-2,6-diaminoheptanedioate [extracellular space] <=> L-alanine-D-glutamate-meso-2,6-diaminoheptanedioate [periplasm] | several | - | - | -
4-aminobutyrate transport via diffusion (extracellular to periplasm) | 4-Aminobutanoate [extracellular space] <=> 4-Aminobutanoate [periplasm] | several | - | - | -
Cisaconitat transport via diffusion extracellular to periplasm | Cis-Aconitate [extracellular space] <=> Cis-Aconitate [periplasm] | several | - | - | -
Acetate transport via diffusion (extracellular to periplasm) | Acetate [extracellular space] <=> Acetate [periplasm] | several | - | - | -
AMP transport via diffusion (extracellular to periplasm) | AMP [extracellular space] <=> AMP [periplasm] | several | - | - | -
GlcNAc-anhMurNAc transport via diffusion (extracellular to periplasm) | N-Acetyl-D-glucosamine(anhydrous)N-Acetylmuramic acid [extracellular space] <=> N-Acetyl-D-glucosamine(anhydrous)N-Acetylmuramic acid [periplasm] | several | - | - | -
L-arginine transport via diffusion (extracellular to periplasm) | L-Arginine [extracellular space] <=> L-Arginine [periplasm] | several | - | - | -
Arsenite transport via diffusion (extracellular to periplasm) | Arsenite [extracellular space] <=> Arsenite [periplasm] | several | - | - | -
Butanesulfonate transport via diffusion (extracellular to periplasm) | Butanesulfonate [extracellular space] <=> Butanesulfonate [periplasm] | several | - | - | -
Butyrate transport via diffusion (extracellular to periplasm) | Butyrate (n-C4:0) [extracellular space] <=> Butyrate (n-C4:0) [periplasm] | several | - | - | -
L-Cysteinylglycine transport via diffusion (extracellular to periplasm) | Cys Gly [extracellular space] <=> Cys Gly [periplasm] | several | - | - | -
Cellobiose transport transport via diffusion extracellular to periplasm | Cellobiose [extracellular space] <=> Cellobiose [periplasm] | several | - | - | -
CMP transport via diffusion (extracellular to periplasm) | CMP [extracellular space] <=> CMP [periplasm] | several | - | - | -
CO2 transport via diffusion (extracellular to periplasm) | CO2 [extracellular space] <=> CO2 [periplasm] | several | - | none (spontaneous) | -
Copper (Cu+1) transport via diffusion (extracellular to periplasm) | Cu+ [extracellular space] <=> Cu+ [periplasm] | several | - | - | -
Cyanide transport via diffusion (extracellular to periplasm) | Hydrogen cyanide [extracellular space] <=> Hydrogen cyanide [periplasm] | several | - | - | -
Decanoate transport via diffusion (extracellular to periplasm) | Decanoate (n-C10:0) [extracellular space] <=> Decanoate (n-C10:0) [periplasm] | several | - | - | -
D-lactate transport via diffusion (extracellular to periplasm) | D-Lactate [extracellular space] <=> D-Lactate [periplasm] | several | - | - | -
Ethanesulfonate transport via diffusion (extracellular to periplasm) | Ethanesulfonate [extracellular space] <=> Ethanesulfonate [periplasm] | several | - | - | -
Iron (II) transport via diffusion (extracellular to periplasm) | Fe2+ [extracellular space] <=> Fe2+ [periplasm] | several | - | ACTI_00330 | -
D-fructose transport via diffusion (extracellular to periplasm) | D-Fructose [extracellular space] <=> D-Fructose [periplasm] | several | - | - | -
Glycero-3-phosphocholine transport via diffusion (extracellular to periplasm) | Sn-Glycero-3-phosphocholine [extracellular space] <=> Sn-Glycero-3-phosphocholine [periplasm] | several | - | - | -
Glycero-3-phospho-1-inositol transport via diffusion (extracellular to periplasm) | Sn-Glycero-3-phospho-1-inositol [extracellular space] <=> Sn-Glycero-3-phospho-1-inositol [periplasm] | several | - | - | -
Glycerophosphserine transport via diffusion (extracellular to periplasm) | Glycerophosphoserine [extracellular space] <=> Glycerophosphoserine [periplasm] | several | - | - | -
D-galacturonate transport via diffusion (extracellular to periplasm) | D-Galacturonate [extracellular space] <=> D-Galacturonate [periplasm] | several | - | - | -
Glycolate transport via diffusion (extracellular to periplasm) | Glycolate [extracellular space] <=> Glycolate [periplasm] | several | - | - | -
GMP transport via diffusion (extracellular to periplasm) | GMP [extracellular space] <=> GMP [periplasm] | several | - | - | -
Hydrogen peroxide transport via diffusion (external) | Hydrogen peroxide [extracellular space] <=> Hydrogen peroxide [periplasm] | several | - | none (spontaneous) | -
H2O transport via diffusion (extracellular to periplasm) | H2O [extracellular space] <=> H2O [periplasm] | several | - | none (spontaneous) | -
3-(3-hydroxyphenyl)propionate transport via diffusion (extracellular to periplasm) | 3-(3-hydroxy-phenyl)propionate [extracellular space] <=> 3-(3-hydroxy-phenyl)propionate [periplasm] | several | - | - | -
Hexanoate transport via diffusion (extracellular to periplasm) | Hexanoate (n-C6:0) [extracellular space] <=> Hexanoate (n-C6:0) [periplasm] | several | - | - | -
Hypoxanthine transport via diffusion (extracellular to periplasm) | Hypoxanthine [extracellular space] <=> Hypoxanthine [periplasm] | several | - | - | -
Citrate transport via diffusion extracellular to periplasm | Isocitrate [extracellular space] <=> Isocitrate [periplasm] | several | - | - | -
Isethionate transport via diffusion (extracellular to periplasm) | Isethionic acid [extracellular space] <=> Isethionic acid [periplasm] | several | - | - | -
L-alanyl-L-glutamate transport via diffusion (extracellular to periplasm) | L-alanine-L-glutamate [extracellular space] <=> L-alanine-L-glutamate [periplasm] | several | - | - | -
L-lactate transport via diffusion (extracellular to periplasm) | L-Lactate [extracellular space] <=> L-Lactate [periplasm] | several | - | - | -
Melibiose transport via diffusion (extracellular to periplasm) | Melibiose [extracellular space] <=> Melibiose [periplasm] | several | - | - | -
Methanol transport via diffusion (extracellular to periplasm) | Methanol [extracellular space] <=> Methanol [periplasm] | several | - | none (spontaneous) | -
Magnesium (Mg+2) transport via diffusion (extracellular to periplasm) | Magnesium [extracellular space] <=> Magnesium [periplasm] | several | - | - | -
Mannitol transport via diffusion (extracellular to periplasm) | D-Mannitol [extracellular space] <=> D-Mannitol [periplasm] | several | - | - | -
Ammonia transport via diffusion (extracellular to periplasm) | Ammonium [extracellular space] <=> Ammonium [periplasm] | several | - | none (spontaneous) | -
Oxygen transport via diffusion (extracellular to periplasm) | O2 [extracellular space] <=> O2 [periplasm] | several | - | none (spontaneous) | -
Octanoate transport via diffusion (extracellular to periplasm) | Octanoate (n-C8:0) [extracellular space] <=> Octanoate (n-C8:0) [periplasm] | several | - | - | -
Ornithine transport via diffusion (extracellular to periplasm) | Ornithine [extracellular space] <=> Ornithine [periplasm] | several | - | - | -
Phenethylamine transport via diffusion (extracellular to periplasm) | Phenethylamine [extracellular space] <=> Phenethylamine [periplasm] | several | - | - | -
Propionate transport via diffusion | Propionate (n-C3:0) [extracellular space] <=> Propionate (n-C3:0) [periplasm] | several | - | - | -
L-Prolinylglycine transport via diffusion (extracellular to periplasm) | L-Prolinylglycine [extracellular space] <=> L-Prolinylglycine [periplasm] | several | - | - | -
Pyruvate transport via diffusion (extracellular to periplasm) | Pyruvate [extracellular space] <=> Pyruvate [periplasm] | several | - | - | -
Raffinose transport transport via diffusion extracellular to periplasm | Raffinose [extracellular space] <=> Raffinose [periplasm] | several | - | - | -
Ribose transport via diffusion (extracellular to periplasm) | D-Ribose [extracellular space] <=> D-Ribose [periplasm] | several | - | - | -
Selenate transport via diffusion (extracellular to periplasm) | Selenate [extracellular space] <=> Selenate [periplasm] | several | - | - | -
Shikimate transport via diffusion (extracellular to periplasm) | Shikimate [extracellular space] <=> Shikimate [periplasm] | several | - | - | -
Sulfate transport via diffusion (extracellular to periplasm) | Sulfate [extracellular space] <=> Sulfate [periplasm] | several | - | ACTI_85040 | -
Sucrose transport transport via diffusion (extracellular to periplasm) | Sucrose [extracellular space] <=> Sucrose [periplasm] | several | - | - | -
Sulfoaceate transport via diffusion (extracellular to periplasm) | Sulfoacetate [extracellular space] <=> Sulfoacetate [periplasm] | several | - | - | -
D Tagatose transport via diffusion extracellular to periplasm | D-Tagatose [extracellular space] <=> D-Tagatose [periplasm] | several | - | - | -
Thiocyanate transport via diffusion (extracellular to periplasm) | Thiocyanate [extracellular space] <=> Thiocyanate [periplasm] | several | - | - | -
UMP transport via diffusion (extracellular to periplasm) | UMP [extracellular space] <=> UMP [periplasm] | several | - | - | -
Uric acid transport | Urate [extracellular space] <=> Urate [periplasm] | several | - | - | -
Uracil transport via diffusion (extracellular to periplasm) | Uracil [extracellular space] <=> Uracil [periplasm] | several | - | - | -
L-valine transport via diffusion (extracellular to periplasm) | L-Valine [extracellular space] <=> L-Valine [periplasm] | several | - | - | -
Xanthine transport via diffusion (extracellular to periplasm) | Xanthine [extracellular space] <=> Xanthine [periplasm] | several | - | - | -
D-xylose transport via diffusion (extracellular to periplasm) | D-Xylose [extracellular space] <=> D-Xylose [periplasm] | several | - | - | -

Genes: ACTI_00330, ACTI_85040